One subsystem of KBase model GCF_002214645.1, a genome-scale metabolic model of Diaphorobacter nitroreducens: 6 reactions and 21 genes.
The model file names no subsystems; reactions are grouped by the subsystem or pathway that their identifiers have in BiGG, VMH, KEGG or MetaCyc, so a group may be only a fragment of its pathway.

1. 3-Oxopropanoate:NAD+ oxidoreductase (decarboxylating, CoA-acetylating), EC 1.2.1.18, 1.2.1.27
   NAD + CoA + 3-Oxopropanoate <=> NADH + CO2 + Acetyl-CoA  (cytosol)
   Genes: BA022_RS15455 and BA022_RS05200

2. L-Alanine:3-oxopropanoate aminotransferase, EC 2.6.1.18
   L-Alanine + 3-Oxopropanoate <=> Pyruvate + beta-Alanine  (cytosol)
   Genes: aptA

3. 3-aminopropanal:NAD+ oxidoreductase, EC 1.2.1.-, 1.2.1.19, 1.2.1.3
   NADH + 2 H+ + beta-Alanine <=> H2O + NAD + 3-Aminopropanal  (cytosol)
   Genes: BA022_RS03495 and adh

4. (R)-Pantoate:beta-alanine ligase (AMP-forming), EC 6.3.2.1
   ATP + beta-Alanine + Pantoate => PPi + AMP + 2 H+ + PAN  (cytosol)
   Genes: panC

5. 3-Hydroxypropionyl-CoA hydro-lyase, EC 4.2.1.116, 4.2.1.17
   3-Hydroxypropanoyl-CoA <=> H2O + Acrylyl-CoA  (cytosol)
   Genes: BA022_RS05765 and BA022_RS14565 and BA022_RS07715 and BA022_RS17675 and BA022_RS12330 and BA022_RS14630 and BA022_RS12305 and BA022_RS14645 and BA022_RS14850 and BA022_RS18120 and BA022_RS02230 and BA022_RS03190 and BA022_RS03615 and BA022_RS17695

6. L-aspartate 1-carboxy-lyase (beta-alanine-forming), EC 4.1.1.11, 4.1.1.15
   L-Aspartate + H+ => CO2 + beta-Alanine  (cytosol)
   Genes: panD

Subsystem: beta-Alanine metabolism